# Nucleotide excision repair - Geobacillus sp. Y4.1MC1
KEGG pathway gmc03420
Organism: Geobacillus sp. Y4.1MC1 (Prokaryotes > Bacteria > Bacilli > Geobacillus)
Genes are placed on KEGG's reference pathway by orthology. The organism may not use every step.
Only part of this genome's gene assignments is listed here.
Class: Genetic Information Processing > Replication and repair

Genes
  GY4MC1_3524: DNA ligase, NAD-dependent [K01972; EC 6.5.1.2]
  GY4MC1_0838: DNA polymerase I [K02335; EC 2.7.7.7]
  GY4MC1_3525: ATP-dependent DNA helicase PcrA [K03657; EC 5.6.2.4]
  GY4MC1_0384: excinuclease ABC, B subunit [K03702]
  GY4MC1_0051: transcription-repair coupling factor [K03723; EC 5.6.2.4]
